Inositol phosphate metabolism in Streptococcus pneumoniae SPAR55
Subsystem of AGORA2 Streptococcus pneumoniae SPAR55, a genome-scale metabolic model of Streptococcus pneumoniae SPAR55, version 2.01. It holds 3 reactions and 1 gene.

1. Myo-Inositol 1-Phosphatase (MI1PP), EC 3.1.3.25
   H2O + 1D-myo-inositol 1-phosphate(2-) => myo-inositol + phosphate  (cytosol)
   Genes: SPAR55_RS09395
   Rhea 27673; KEGG R01185; MetaNetX MNXR101570

2. Myo-Inositol 3-Phosphatase (MI3PP), EC 3.1.3.25
   H2O + 1D-myo-inositol 3-phosphate(2-) => myo-inositol + phosphate  (cytosol)
   Genes: SPAR55_RS09395
   Rhea 30742; KEGG R01187; MetaNetX MNXR101574

3. Myo-Inositol 4-Phosphatase (MI4PP), EC 3.1.3.25
   H2O + 1D-myo-inositol 4-phosphate(2-) => myo-inositol + phosphate  (cytosol)
   Genes: SPAR55_RS09395
   Rhea 30738; KEGG R01186; MetaNetX MNXR101579